AGORA2 Staphylococcus aureus M0622: Aminosugar metabolism
Organism: Staphylococcus aureus M0622
13 reactions and 16 genes.

1. N-Acetylneuraminate lyase, EC 4.1.3.3
   N-acetylneuraminate → N-acetyl-D-mannosamine + Pyruvate  (cytosol)
   Genes: U33_RS05330

2. N-Acetyl-D-Mannosamine Kinase, EC 2.7.1.60
   N-acetyl-D-mannosamine + ATP → N-acetyl-D-mannosamine 6-phosphate(2-) + ADP + H+  (cytosol)
   Genes: U33_RS05335

3. N-acetylmannosamine 6-phosphate epimerase, EC 5.1.3.9
   N-acetyl-D-mannosamine 6-phosphate(2-) ⇌ N-acetyl-D-glucosamine 6-phosphate(2-)  (cytosol)
   Genes: U33_RS05345

4. N-Acetylglucosamine-6-Phosphate Deacetylase, EC 3.5.1.25
   N-acetyl-D-glucosamine 6-phosphate(2-) + H2O → Acetate + D-Glucosamine 6-phosphate  (cytosol)
   Genes: U33_RS07180

5. Glucosamine-6-Phosphate Deaminase, EC 3.5.99.6
   D-Glucosamine 6-phosphate + H2O → D-Fructose 6-phosphate + Ammonium  (cytosol)
   Genes: U33_RS06530

6. Glutamine-Fructose-6-Phosphate Transaminase, EC 2.6.1.16
   D-Fructose 6-phosphate + L-glutamine → D-Glucosamine 6-phosphate + L-glutamate  (cytosol)
   Genes: 1158690.3.2086.peg

7. UDP-N-acetyl-D-glucosamine 2-epimerase (Hydrolysis), EC 3.2.1.183, 5.1.3.14, 5.1.3.7
   H2O + UDP-N-acetyl-alpha-D-glucosamine(2-) ⇌ N-acetyl-D-mannosamine + H+ + UDP  (cytosol)
   Genes: U33_RS04560 or U33_RS04605 or U33_RS14310

8. UDP-N-Acetylglucosamine Diphosphorylase, EC 2.7.7.23
   N-Acetyl-D-glucosamine 1-phosphate + H+ + UTP → Diphosphate + UDP-N-acetyl-alpha-D-glucosamine(2-)  (cytosol)
   Genes: 1158690.3.421_5_4.peg

9. UDP-N-acetylglucosamine 2-epimerase, EC 5.1.3.14
   UDP-N-acetyl-alpha-D-glucosamine(2-) ⇌ UDP-N-acetyl-D-mannosamine  (cytosol)
   Genes: U33_RS04560 or U33_RS04605 or U33_RS14310

10. beta-1,4-N-acetylmannosaminyltransferase, EC 2.4.1.187
   UDP-N-acetyl-D-mannosamine + Undecaprenyl diphospho N-acetyl-glucosamine ⇌ N-Acetyl-beta-D-mannosaminyl-1,4-N-acetyl-D- glucosaminyldiphosphoundecaprenol + H+ + UDP  (cytosol)
   Genes: U33_RS06855

11. UDP-N-acetyl-D-mannosamine oxidoreductase, EC 1.1.1.336
   H2O + 2 NAD+ + UDP-N-acetyl-D-mannosamine → 3 H+ + 2 NADH + UDP-N-acetyl-D-mannosaminouronate  (cytosol)
   Genes: U33_RS04600

12. UDP-N-Acetylglucosamine 4-Epimerase, EC 5.1.3.7
   UDP-N-acetyl-alpha-D-glucosamine(2-) ⇌ UDP-N-acetyl-D-galactosamine(2-)  (cytosol)
   Genes: U33_RS04420 or U33_RS04595

13. UDP-N-acetylglucosamine 1-carboxyvinyltransferase (EC 2.5.1.7)
   Phosphoenolpyruvate + UDP-N-acetyl-alpha-D-glucosamine(2-) ⇌ phosphate + UDP-N-acetyl-3-O-(1-carboxyvinyl)-D-glucosamine  (cytosol)
   Genes: U33_RS14375 or U33_RS14255